Path2Models BMID000000141231: Reactions with no subsystem (part 3 of 4)
Organism: Bifidobacterium dentium (strain ATCC 27534 / DSM 20436 / JCM 1195 / Bd1)
556 reactions and 469 genes.

- H2O + a tRNA precursor ⇌ mature tRNA + a single-stranded oligoribonucleotide in the intracellular. MNXR61653_i (EC 3.1.26.11), encoded by MetaCyc_GH09_1698_MONOMER.
- H2O + single-stranded DNA ⇌ a single-stranded oligodeoxyribonucleotide + a nucleoside monophosphate in the intracellular. MNXR61637_i (EC 3.1.11.6), encoded by MetaCyc_GH09_1639_MONOMER or MetaCyc_GH09_1640_MONOMER.
- diphosphate(3-) + (Z)-15-tetracosenoyl-CoA + AMP ⇌ CoA + ATP + nervonate in the intracellular. MNXR55353_i (EC 6.2.1.3), encoded by MetaCyc_GH09_1851_MONOMER or MetaCyc_GH09_1176_MONOMER.
- H(+) + a 1,2-diacylglycerol-3-phosphate + CTP(3-) ⇌ diphosphate(3-) + a CDP-2,3,4-saturated-diacylglycerol in the intracellular. MNXR63932_i (EC 2.7.7.41), encoded by MetaCyc_GH09_1170_MONOMER.
- diphosphate(3-) + AMP + a (R)-2-hydroxy straight chain 2,3,4-saturated fatty acyl CoA ⇌ CoA + ATP + a (R)-2-hydroxy straight chain 2,3,4-saturated fatty acid in the intracellular. MNXR64146_i (EC 6.2.1.-), no gene assigned.
- H(+) + 2 phosphate ⇌ diphosphate(3-) + H2O in the intracellular. diphosphate phosphohydrolase (EC 3.6.1.1), encoded by MetaCyc_GH09_1901_MONOMER.
- 2 diphosphate(3-) + c-di-GMP(2-) ⇌ 2 GTP in the intracellular. GTP:GTP guanylyltransferase (EC 2.7.7.65), encoded by MetaCyc_GH09_376_MONOMER.
- diphosphate(3-) + a uridylylated PII protein ⇌ a PII protein + UTP (3-) in the intracellular. MNXR24870_i (EC 2.7.7.59), encoded by MetaCyc_GH09_1517_MONOMER or MetaCyc_GH09_180_MONOMER.
- Dimethylallyl diphosphate + polynucleotide ⇌ diphosphate(3-) + a tRNA containing N6-dimethylallyladenosine in the intracellular. MNXR63935_i (EC 2.5.1.75), encoded by MetaCyc_GH09_1386_MONOMER.
- a biotinylated [BCCP monomer] + diphosphate(3-) + AMP ⇌ a [biotin-carboxyl-carrier protein monomer] + ATP + biotin in the intracellular. MNXR20176_i (EC 6.3.4.15), no gene assigned.
- H(+) + an apo glycine-cleavage complex H protein + lipoate + ATP ⇌ diphosphate(3-) + AMP + a [glycine-cleavage complex H protein] N6-lipoyl-L-lysine in the intracellular. MNXR24114_i (EC 2.7.7.63), encoded by MetaCyc_GH09_1744_MONOMER.
- AMP + a [glycine-cleavage complex H protein] N6-lipoyl-L-lysine ⇌ an apo glycine-cleavage complex H protein + lipoyl-AMP(1-) in the intracellular. MNXR62758_i (EC 2.7.7.63), encoded by MetaCyc_GH09_1744_MONOMER.
- AMP + a [lipoyl-carrier protein] N6-lipoyl-L-lysine ⇌ lipoyl-AMP(1-) + lipoylprotein in the intracellular. MNXR63595_i (EC 2.7.7.63), encoded by MetaCyc_GH09_1744_MONOMER.
- H2O + a [lipoyl-carrier protein] N6-lipoyl-L-lysine ⇌ lipoate + lipoylprotein in the intracellular. MNXR62751_i (EC 3.5.1.-), no gene assigned.
- a [lipoyl-carrier protein] N6-lipoyl-L-lysine + glycine cleavage system lipoyl carrier ⇌ a [glycine-cleavage complex H protein] N6-lipoyl-L-lysine + lipoylprotein in the intracellular. MNXR62752_i (EC 2.3.1.200), no gene assigned.
- H(+) + canavaninosuccinate + diphosphate(3-) + AMP ⇌ O-ureidohomoserine + ATP + L-aspartate(1-) in the intracellular. MNXR20784_i (EC 6.3.4.5), encoded by MetaCyc_GH09_1606_MONOMER or MetaCyc_GH09_1257_MONOMER.
- ATP + L-aspartate(1-) + cyanophycin primer ⇌ ADP + phosphate + cyanophycin primer-L-aspartate in the intracellular. MNXR62985_i (EC 6.3.2.29), encoded by MetaCyc_GH09_182_MONOMER.
- ATP + L-argininium(1+) + cyanophycin primer-L-aspartate ⇌ ADP + cyanophycin macromolecule + phosphate in the intracellular. MNXR62986_i (EC 6.3.2.30), no gene assigned.
- ATP + L-aspartate(1-) + cyanophycin macromolecule ⇌ [cyanophycin]-L-aspartate + ADP + phosphate in the intracellular. MNXR61843_i (EC 6.3.2.29), encoded by MetaCyc_GH09_182_MONOMER.
- ADP + cyanophycin macromolecule + phosphate ⇌ [cyanophycin]-L-aspartate + ATP + L-argininium(1+) in the intracellular. MNXR61844_i (EC 6.3.2.30), no gene assigned.
- NADP(+) + L-argininium(1+) ⇌ a protein-Nω-(ADP-D-ribosyl)-L-arginine + nicotinamide in the intracellular. MNXR61596_i (EC 2.4.2.31), encoded by MetaCyc_GH09_2139_MONOMER.
- NAD(+) ⇌ cyclic ADP-ribose: C15H20N5O13P2 + nicotinamide in the intracellular. RXN-13872, no gene assigned.
- cyclic ADP-ribose: C15H20N5O13P2 + H2O ⇌ ADP-D-ribose + H(+) in the intracellular. RXN-13873, no gene assigned.
- H2O + cyanophycin macromolecule ⇌ beta-L-aspartyl-L-arginine in the intracellular. MNXR61758_i (EC 3.4.15.6), no gene assigned.
- an L-amino acid + L-aspartate(1-) ⇌ a dipetide with aspartate at N-terminal + H2O in the intracellular. MNXR36924_i (EC 3.4.13.21), encoded by MetaCyc_GH09_243_MONOMER or MetaCyc_GH09_837_MONOMER.
- diphosphate(3-) + RNA ⇌ RNA + ribonucleoside triphosphate in the intracellular. MNXR14612_i (EC 2.7.7.48, 2.7.7.6), encoded by MetaCyc_GH09_929_MONOMER or MetaCyc_GH09_737_MONOMER or MetaCyc_GH09_1723_MONOMER or MetaCyc_GH09_1724_MONOMER.
- RNA + H2O ⇌ a 3' phosphooligonucleotide + nucleoside 3'-phosphate in the intracellular. MNXR61660_i (EC 3.1.27.1, 3.1.27.5), encoded by MetaCyc_GH09_333_MONOMER.
- RNA + ribonucleoside diphosphate ⇌ RNA + phosphate in the intracellular. MNXR17217_i (EC 2.7.7.56, 2.7.7.8), encoded by MetaCyc_GH09_319_MONOMER or MetaCyc_GH09_357_MONOMER.
- H2O + ribonucleoside triphosphate ⇌ 2 H(+) + ribonucleoside diphosphate + phosphate in the intracellular. NTP phosphohydrolase (EC 3.6.1.15, 3.6.4.13), encoded by MetaCyc_GH09_320_MONOMER or MetaCyc_GH09_1321_MONOMER or MetaCyc_GH09_1504_MONOMER.
- ATP + a glutamine synthase ⇌ diphosphate(3-) + adenylyl-glutamine synthase in the intracellular. MNXR20434_i (EC 2.7.7.42), encoded by MetaCyc_GH09_1062_MONOMER.
- a 2-methyl branched 2,3,4-saturated fatty acid: + CoA + ATP ⇌ a 2-methyl branched 2,3,4-saturated fatty acyl-CoA: + diphosphate(3-) + AMP in the intracellular. RXN66-483, encoded by MetaCyc_GH09_1851_MONOMER or MetaCyc_GH09_1176_MONOMER.
- diphosphate(3-) + AMP + linoleoyl-CoA(4-) ⇌ CoA + linoleate + ATP in the intracellular. MNXR2015_i (EC 6.2.1.3), encoded by MetaCyc_GH09_1851_MONOMER or MetaCyc_GH09_1176_MONOMER.
- diphosphate(3-) + AMP + a 3-methyl-branched 2,3,4-saturated fatty acyl-CoA ⇌ CoA + ATP + a 3-methyl-branched 2,3,4-saturated fatty acid in the intracellular. MNXR64141_i (EC 6.2.1.-), encoded by MetaCyc_GH09_1851_MONOMER or MetaCyc_GH09_1176_MONOMER.
- diphosphate(3-) + AMP + acyl-CoA ⇌ CoA + ATP + oleate in the intracellular. MNXR22988_i (EC 6.2.1.3), encoded by MetaCyc_GH09_1851_MONOMER or MetaCyc_GH09_1176_MONOMER.
- H2O + a dietary all-trans-retinyl ester ⇌ oleate + all-trans-retinol in the intracellular. MNXR62631_i (EC 3.1.1.3), encoded by MetaCyc_GH09_289_MONOMER.
- H2O + an all-trans-retinyl ester ⇌ oleate + all-trans-retinol in the intracellular. MNXR22237_i (EC 3.1.1.1), encoded by MetaCyc_GH09_1576_MONOMER or MetaCyc_GH09_2151_MONOMER.
- diphosphate(3-) + AMP + oleoyl-CoA(4-) ⇌ CoA + ATP + oleate in the intracellular. MNXR2010_i (EC 6.2.1.3), encoded by MetaCyc_GH09_1851_MONOMER or MetaCyc_GH09_1176_MONOMER.
- diphosphate(3-) + AMP + 3-[(3aS,4S,7aS)-7a-methyl-1,5-dioxo-octahydro-1H-inden-4-yl]propanoyl-CoA ⇌ CoA + ATP + 9,17-dioxo-1,2,3,4,10,19-hexanorandrostan-5-oate in the intracellular. MNXR22341_i (EC 6.2.1.3), encoded by MetaCyc_GH09_1851_MONOMER or MetaCyc_GH09_1176_MONOMER.
- diphosphate(3-) + AMP + α-linolenoyl-CoA ⇌ CoA + ATP + alpha-linolenate in the intracellular. MNXR55347_i (EC 6.2.1.3), encoded by MetaCyc_GH09_1851_MONOMER or MetaCyc_GH09_1176_MONOMER.
- 2 H(+) + 3-oxocholest-4-en-26-oate + CoA + ATP ⇌ diphosphate(3-) + AMP + 3-oxocholest-4-en-26-oyl-CoA in the intracellular. MNXR62670_i (EC 6.2.1.3), encoded by MetaCyc_GH09_1851_MONOMER or MetaCyc_GH09_1176_MONOMER.
- diphosphate(3-) + AMP + eicosapentaenoyl-CoA ⇌ CoA + all-cis-5,8,11,14,17-icosapentaenoate + ATP in the intracellular. MNXR62726_i (EC 6.2.1.3), encoded by MetaCyc_GH09_1851_MONOMER or MetaCyc_GH09_1176_MONOMER.
- caprate + CoA + ATP ⇌ diphosphate(3-) + AMP + decanoyl-CoA in the intracellular. MNXR1994_i (EC 6.2.1.3), encoded by MetaCyc_GH09_1851_MONOMER.
- diphosphate(3-) + AMP + a straight chain 2,3,4-saturated fatty acyl CoA ⇌ CoA + ATP + a straight chain 2,3,4-saturated fatty acid in the intracellular. MNXR64149_i (EC 6.2.1.-), encoded by MetaCyc_GH09_1851_MONOMER.
- diphosphate(3-) + AMP + octanoyl-CoA(4-) ⇌ CoA + ATP + octanoate in the intracellular. MNXR2041_i (EC 6.2.1.2, 6.2.1.3), encoded by MetaCyc_GH09_1851_MONOMER.
- phytenate: C20H37O2 + ATP + CoA ⇌ phytenoyl-CoA: C41H68N7O17P3S + AMP + diphosphate(3-) in the intracellular. RXN66-480, encoded by MetaCyc_GH09_1851_MONOMER or MetaCyc_GH09_1176_MONOMER.
- H(+) + diphosphate(3-) + GTP ⇌ H(+) + guanosine 3'-diphosphate 5'-triphosphate + H2O in the intracellular. MNXR63945_i (EC 3.1.7.2), encoded by MetaCyc_GH09_1356_MONOMER.
- pristanate + CoA + ATP ⇌ pristanoyl-CoA + diphosphate(3-) + AMP in the intracellular. RXN66-484, encoded by MetaCyc_GH09_1851_MONOMER.
- a polycistronic tRNA precursor ⇌ a polycistronic tRNA precursor + a tRNA precursor with a 5' extension and a long 3' trailer in the intracellular. MNXR24306_i (EC 3.1.26.12), encoded by MetaCyc_GH09_333_MONOMER.
- H2O + a peptide with a leader sequence ⇌ a leader sequence + a peptide in the intracellular. MNXR61786_i (EC 3.4.21.89), encoded by MetaCyc_GH09_327_MONOMER.
- protein polypeptide chain ⇌ a peptide in the intracellular. MNXR61742_i (EC 3.4.11.15, 3.4.11.20, 3.4.11.21, 3.4.11.3, 3.4.11.6, 3.4.18.1, 3.4.21.-, 3.4.21.1, 3.4.21.10, 3.4.21.100, 3.4.21.102, 3.4.21.103, 3.4.21.106, 3.4.21.107, 3.4.21.108, 3.4.21.109, 3.4.21.112, 3.4.21.117, 3.4.21.118, 3.4.21.12, 3.4.21.19, 3.4.21.2, 3.4.21.20, 3.4.21.25, 3.4.21.26, 3.4.21.3, 3.4.21.34, 3.4.21.35, 3.4.21.36, 3.4.21.37, 3.4.21.39, 3.4.21.4, 3.4.21.48, 3.4.21.49, 3.4.21.50, 3.4.21.53, 3.4.21.57, 3.4.21.59, 3.4.21.61, 3.4.21.62, 3.4.21.63, 3.4.21.64, 3.4.21.65, 3.4.21.66, 3.4.21.67, 3.4.21.70, 3.4.21.71, 3.4.21.76, 3.4.21.78, 3.4.21.79, 3.4.21.80, 3.4.21.81, 3.4.21.82, 3.4.21.90, 3.4.21.91, 3.4.21.92, 3.4.21.93, 3.4.21.94, 3.4.21.96, 3.4.21.97, 3.4.21.99, 3.4.22.1, 3.4.22.10, 3.4.22.15, 3.4.22.16, 3.4.22.2, 3.4.22.25, 3.4.22.27, 3.4.22.3, 3.4.22.30, 3.4.22.31, 3.4.22.32, 3.4.22.33, 3.4.22.34, 3.4.22.35, 3.4.22.37, 3.4.22.38, 3.4.22.39, 3.4.22.41, 3.4.22.42, 3.4.22.43, 3.4.22.44, 3.4.22.46, 3.4.22.47, 3.4.22.48, 3.4.22.50, 3.4.22.51, 3.4.22.52, 3.4.22.6, 3.4.22.67, 3.4.22.7, 3.4.22.8, 3.4.23.1, 3.4.23.12, 3.4.23.16, 3.4.23.18, 3.4.23.19, 3.4.23.2, 3.4.23.20, 3.4.23.21, 3.4.23.22, 3.4.23.23, 3.4.23.24, 3.4.23.25, 3.4.23.26, 3.4.23.28, 3.4.23.29, 3.4.23.3, 3.4.23.30, 3.4.23.31, 3.4.23.32, 3.4.23.34, 3.4.23.40, 3.4.23.41, 3.4.23.42, 3.4.23.44, 3.4.23.47, 3.4.23.49, 3.4.23.5, 3.4.24.1, 3.4.24.11, 3.4.24.12, 3.4.24.15, 3.4.24.17, 3.4.24.18, 3.4.24.20, 3.4.24.21, 3.4.24.22, 3.4.24.23, 3.4.24.24, 3.4.24.25, 3.4.24.26, 3.4.24.27, 3.4.24.28, 3.4.24.29, 3.4.24.30, 3.4.24.31, 3.4.24.33, 3.4.24.34, 3.4.24.35, 3.4.24.36, 3.4.24.37, 3.4.24.38, 3.4.24.39, 3.4.24.40, 3.4.24.41, 3.4.24.42, 3.4.24.43, 3.4.24.44, 3.4.24.45, 3.4.24.46, 3.4.24.47, 3.4.24.48, 3.4.24.49, 3.4.24.50, 3.4.24.51, 3.4.24.52, 3.4.24.53, 3.4.24.54, 3.4.24.6, 3.4.24.60, 3.4.24.61, 3.4.24.62, 3.4.24.63, 3.4.24.65, 3.4.24.66, 3.4.24.67, 3.4.24.69, 3.4.24.72, 3.4.24.73, 3.4.24.74, 3.4.24.78, 3.4.24.81, 3.4.24.83, 3.4.24.85, 3.4.25.1, 5.3.4.1), encoded by MetaCyc_GH09_1754_MONOMER or MetaCyc_GH09_624_MONOMER or MetaCyc_GH09_786_MONOMER or MetaCyc_GH09_1564_MONOMER or MetaCyc_GH09_789_MONOMER or MetaCyc_GH09_790_MONOMER or MetaCyc_GH09_1520_MONOMER or MetaCyc_GH09_1515_MONOMER or MetaCyc_GH09_54_MONOMER.
- oligopeptide ⇌ a peptide in the intracellular. MNXR61783_i (EC 3.4.21.83, 3.4.24.16, 3.4.24.70), encoded by MetaCyc_GH09_1747_MONOMER.
- H2O + a 5-oxoprolyl-peptide ⇌ a peptide + 5-oxo-L-prolinate in the intracellular. MNXR61767_i (EC 3.4.19.3, 3.4.19.6), encoded by MetaCyc_GH09_368_MONOMER.
- L-proline + a peptide ⇌ a L-prolyl peptide + H2O in the intracellular. MNXR61747_i (EC 3.4.11.5), encoded by MetaCyc_GH09_812_MONOMER.
- H2O + peptidoglycan ⇌ N-acetylmuramate + a peptide in the intracellular. MNXR61806_i (EC 3.4.24.32, 3.5.1.28), encoded by MetaCyc_GH09_514_MONOMER or MetaCyc_GH09_634_MONOMER or MetaCyc_GH09_963_MONOMER.
- H2O + a peptide ⇌ an L-amino acid + a peptide in the intracellular. MNXR61739_i (EC 3.4.11.1, 3.4.11.14, 3.4.11.16, 3.4.11.9, 3.4.16.5, 3.4.17.1, 3.4.17.18, 3.4.17.19), encoded by MetaCyc_GH09_1697_MONOMER.
- L-histidine zwitterion + an L-amino acid ⇌ a dipetide with histidine at the C terminal position + H2O in the intracellular. MNXR36923_i (EC 3.4.13.20), encoded by MetaCyc_GH09_1270_MONOMER.
- L-proline + an L-amino acid ⇌ a dipeptide with proline at carboxy terminal + H2O in the intracellular. MNXR36926_i (EC 3.4.13.9), encoded by MetaCyc_GH09_1472_MONOMER.
- H2O + a O-sialoglycoprotein ⇌ a peptide in the intracellular. MNXR61809_i (EC 3.4.24.57), encoded by MetaCyc_GH09_1185_MONOMER or MetaCyc_GH09_1187_MONOMER.
- CoA + N(alpha)-acetylpeptide ⇌ acetyl-CoA(4-) + a peptide in the intracellular. Acetyl-CoA:peptide Nalpha-acetyltransferase (EC 2.3.1.88), encoded by MetaCyc_GH09_1186_MONOMER.
- H(+) + CoA + N(1)-acetylsperminium(3+) ⇌ acetyl-CoA(4-) + spermine(4+) in the intracellular. MNXR1597_i (EC 2.3.1.57, 2.6.1.29), encoded by MetaCyc_GH09_1917_MONOMER.
- H(+) + CoA + N(1)-acetylspermidine ⇌ spermidine(3+) + acetyl-CoA(4-) in the intracellular. MNXR4886_i (EC 2.3.1.57), encoded by MetaCyc_GH09_1917_MONOMER.
- CoA + a ribosomal protein-N-acetyl-L-alanine ⇌ acetyl-CoA(4-) + a ribosomal protein-L-alanine in the intracellular. MNXR19372_i (EC 2.3.1.128), encoded by MetaCyc_GH09_393_MONOMER.
- H(+) + CoA + Aliphatic-N-Acetyl-Diamines ⇌ an aliphatic α,ω-diamine + acetyl-CoA(4-) in the intracellular. MNXR20296_i (EC 2.3.1.57), encoded by MetaCyc_GH09_1917_MONOMER.
- 2 H(+) + an N-acylated amino acid + a peptide ⇌ an N-acylated peptide + H2O in the intracellular. MNXR61856_i (EC 3.4.19.1), encoded by MetaCyc_GH09_44_MONOMER.
- H(+) + an oxidized flavodoxin + NADPH ⇌ a reduced flavodoxin + NADP(+) in the intracellular. MNXR20356_i (EC 1.18.1.2), encoded by MetaCyc_GH09_403_MONOMER.
- H(+) + 3-oxo-fatty acyl-CoA(4-) + NADPH ⇌ NADP(+) + a (3R)-3-hydroxyacyl-CoA in the intracellular. MNXR62894_i (EC 1.1.1.36), encoded by MetaCyc_GH09_1604_MONOMER or MetaCyc_GH09_1629_MONOMER.
- H(+) + β-ketovaleryl-CoA + NADPH ⇌ (R)-3-hydroxyvaleryl-CoA + NADP(+) in the intracellular. MNXR62624_i (EC 1.1.1.36), no gene assigned.
- H(+) + NADPH + prostaglandin D2(1-) ⇌ prostaglandin F2alpha(1-) + NADP(+) in the intracellular. (5Z,13E)-(15S)-9alpha,11alpha,15-trihydroxyprosta-5,13-dienoate:NADP+ 11-oxidoreductase (EC 1.1.1.188), encoded by MetaCyc_GH09_360_MONOMER or MetaCyc_GH09_1033_MONOMER.
- H(+) + NADPH + an aldose ⇌ NADP(+) + polyol in the intracellular. Alditol:NADP+ 1-oxidoreductase (EC 1.1.1.21), encoded by MetaCyc_GH09_1627_MONOMER.
- 2 H(+) + H2O + dioxygen + 4-Imidazolone-5-propanoate ⇌ NH4(+) + formate + 4-oxoglutaramate in the intracellular. MNXR63351_i, no gene assigned.
- H2O + GTP ⇌ H(+) + formate + 7,8-dihydroneopterin 3'-triphosphate(4-) in the intracellular. GTP 7,8-8,9-dihydrolase (EC 3.5.4.16), encoded by MetaCyc_GH09_544_MONOMER.
- H(+) + N(2)-formyl-N(1)-(5-phospho-D-ribosyl)glycinamide(2-) + ADP + phosphate ⇌ ATP + formate + N(1)-(5-phospho-D-ribosyl)glycinamide(1-) in the intracellular. glycinamide ribonucleotide transformylase (EC 2.1.2.-), encoded by MetaCyc_GH09_719_MONOMER.
- ADP + an N10-formyl-tetrahydrofolate + phosphate ⇌ a tetrahydrofolate-glutamate + ATP + formate in the intracellular. MNXR22734_i (EC 6.3.4.3), encoded by MetaCyc_GH09_244_MONOMER.
- H2O + formyl-L-methionyl peptide ⇌ H(+) + formate + methionyl peptide in the intracellular. Formyl-L-methionyl peptide amidohydrolase (EC 3.5.1.88), encoded by MetaCyc_GH09_551_MONOMER or MetaCyc_GH09_1175_MONOMER or MetaCyc_GH09_1695_MONOMER.
- H2O + formyl-isoglutamine ⇌ formate + L-isoglutamine in the intracellular. MNXR22864_i, no gene assigned.
- a tetrahydrofolate-glutamate + ATP + L-glutamate ⇌ a tetrahydrofolate-glutamate + ADP + phosphate in the intracellular. MNXR37108_i (EC 6.3.2.17), no gene assigned.
- H2O + cystathionine ⇌ homocysteine zwitterion + NH4(+) + pyruvate in the intracellular. Cystathionine L-homocysteine-lyase (deaminating) (EC 4.4.1.8), encoded by BDP_0050 or BDP_0697.
- N-acetylmuramoyl-L-alanyl-D-isoglutaminyl-N-(β-D-asparatyl)-L-lysyl-D-alanine-diphosphoundecaprenyl-N-acetylglucosamine + NH4(+) ⇌ N-acetylmuramoyl-L-alanyl-D-isoglutaminyl-N-(β-D-asparaginyl)-L-lysyl-D-alanine-diphosphoundecaprenyl-N-acetylglucosamine + H2O in the intracellular. MNXR21402_i, no gene assigned.
- H(+) + a peptidoglycan dimer (tetrapeptide) + Undecaprenyl diphosphate ⇌ 2 N-acetylmuramoyl-L-alanyl-D-isoglutaminyl-N-(β-D-asparaginyl)-L-lysyl-D-alanine-diphosphoundecaprenyl-N-acetylglucosamine in the intracellular. MNXR62355_i (EC 2.4.1.129), encoded by MetaCyc_GH09_39_MONOMER or MetaCyc_GH09_232_MONOMER or MetaCyc_GH09_1491_MONOMER or MetaCyc_GH09_1742_MONOMER.
- H(+) + N-acetylmuramoyl-L-alanyl-D-glutamyl-L-lysyl-D-alanine-diphosphoundecaprenyl-N-acetylglucosamine + NH4(+) ⇌ H(+) + N-acetylmuramoyl-L-alanyl-D-isoglutaminyl-L-lysyl-D-alanyl-diphosphoundecaprenyl-N-acetylglucosamine + H2O in the intracellular. MNXR21404_i, no gene assigned.
- H(+) + N-acetylmuramoyl-L-alanyl-D-isoglutaminyl-N-(β-D-asparatyl)-L-lysyl-D-alanine-diphosphoundecaprenyl-N-acetylglucosamine + ADP + phosphate ⇌ N-acetylmuramoyl-L-alanyl-D-isoglutaminyl-L-lysyl-D-alanyl-diphosphoundecaprenyl-N-acetylglucosamine + ATP + D-aspartate(1-) in the intracellular. MNXR21403_i (EC 6.3.1.12), no gene assigned.
- H2O + monocarboxylic acid amide ⇌ H(+) + NH4(+) + fatty acid anion in the intracellular. Monocarboxylic acid amide amidohydrolase (EC 3.5.1.4), encoded by MetaCyc_GH09_1919_MONOMER or MetaCyc_GH09_2161_MONOMER.
- H(+) + fatty acid anion + a primary alcohol ⇌ carboxylic ester + H2O in the intracellular. Carboxylic-ester hydrolase (EC 3.1.1.1), encoded by MetaCyc_GH09_1576_MONOMER or MetaCyc_GH09_2151_MONOMER.
- H2O + 1,2-diacyl-sn-glycerol ⇌ H(+) + 2-acylglycerol + fatty acid anion in the intracellular. 1,2-Diacyl-sn-glycerol acylhydrolase (EC 3.1.1.-, 3.1.1.3), no gene assigned.
- 2-acylglycerol ⇌ a monoacylglycerol in the intracellular. MNXR63184_i, no gene assigned.
- H(+) + pyridoxal 5'-phosphate + 4 H2O + phosphate ⇌ NH4(+) + D-glyceraldehyde 3-phosphate + D-ribose 5-phosphate in the intracellular. pyridoxal 5'-phosphate synthase (glutamine hydrolyzing) (EC 4.3.3.6), encoded by MetaCyc_GH09_1849_MONOMER.
- H(+) + pyridoxal 5'-phosphate + 3 H2O + L-glutamate + phosphate ⇌ L-glutamine zwitterion + D-glyceraldehyde 3-phosphate + D-ribose 5-phosphate in the intracellular. pyridoxal 5'-phosphate synthase (glutamine hydrolyzing) (EC 4.3.3.6), encoded by MetaCyc_GH09_1849_MONOMER.
- 1-ammonio-1-deoxy-scyllo-inositol + 2-oxoglutaramate ⇌ L-glutamine zwitterion + 2D-2,3,5/4,6-pentahydroxycyclohexanone in the intracellular. MNXR36807_i (EC 2.6.1.50), no gene assigned.
- H(+) + NADH(2-) + 2D-2,3,5/4,6-pentahydroxycyclohexanone ⇌ myo-inositol + NAD(+) in the intracellular. MNXR37199_i (EC 1.1.1.18), encoded by MetaCyc_GH09_1601_MONOMER.
- H2O + myo-inositol monophosphate ⇌ myo-inositol + phosphate in the intracellular. MNXR37344_i (EC 3.1.3.25), encoded by MetaCyc_GH09_745_MONOMER.
- H2O + 1D-myo-inositol 6-phosphate(2-) ⇌ myo-inositol + phosphate in the intracellular. MNXR58022_i (EC 3.1.3.25), no gene assigned.
- myo-inositol + phosphate ⇌ 1D-myo-inositol (5)-monophosphate + H2O in the intracellular. MNXR62244_i (EC 3.1.3.25), no gene assigned.
- H2O + 1D-myo-inositol (2) monophosphate ⇌ myo-inositol + phosphate in the intracellular. MNXR63326_i, no gene assigned.
- H(+) + NADH(2-) + octanal ⇌ octan-1-ol + NAD(+) in the intracellular. 1-Octanol:NAD+ oxidoreductase (EC 1.1.1.1, 1.1.1.73), encoded by MetaCyc_GH09_1083_MONOMER.
- NADH(2-) + 2 a ferrihemoglobin ⇌ 2 a ferrohemoglobin + NAD(+) in the intracellular. MNXR21300_i (EC 1.6.2.2), encoded by MetaCyc_GH09_1069_MONOMER.
- H(+) + NADH(2-) + D-xylulose ⇌ xylitol + NAD(+) in the intracellular. MNXR5375_i (EC 1.1.1.9), encoded by MetaCyc_GH09_416_MONOMER.
- H(+) + NADH(2-) + 5-chloro-5-deoxy-D-ribono-γ-lactone ⇌ 5-chloro-5-deoxy-D-ribose + NAD(+) in the intracellular. MNXR21665_i, encoded by MetaCyc_GH09_1315_MONOMER.
- 2 H2O + L-1-piperideine-6-carboxylate + NAD(+) ⇌ H(+) + NADH(2-) + L-2-aminoadipate in the intracellular. MNXR23091_i (EC 1.2.1.-), encoded by MetaCyc_GH09_2053_MONOMER.
- NADH(2-) + H2O ⇌ (6S)-6beta-hydroxy-1,4,5,6-tetrahydronicotinamide adenine dinucleotide in the intracellular. MNXR22348_i, no gene assigned.
- NADH(2-) + H2O ⇌ (6R)-6beta-hydroxy-1,4,5,6-tetrahydronicotinamide adenine dinucleotide in the intracellular. MNXR22349_i, no gene assigned.
- H(+) + NADH(2-) + D-mannopyranose ⇌ D-mannitol + NAD(+) in the intracellular. mannitol:NAD+ 1-oxidoreductase (EC 1.1.1.255), encoded by MetaCyc_GH09_1317_MONOMER.
- L-glutamate + N-acetylglutaminylglutamine amide ⇌ L-glutamine zwitterion + N-acetylglutaminylglutamine in the intracellular. MNXR63001_i, encoded by MetaCyc_GH09_1848_MONOMER.
- H(+) + S-adenosyl-L-homocysteine + H2O ⇌ NH4(+) + S-inosyl-L-homocysteine zwitterion in the intracellular. S-Adenosyl-L-homocysteine aminohydrolase (EC 3.5.4.28), encoded by MetaCyc_GH09_465_MONOMER.
- 3 H(+) + NH4(+) + 2 reduced ferredoxin + 2-oxoglutarate ⇌ 2 oxidized ferredoxin + H2O + L-glutamate in the intracellular. L-glutamate:ferredoxin oxidoreductase (deaminating) (EC 1.4.7.1), encoded by MetaCyc_GH09_1053_MONOMER.
- ATP + an N10-formyl-tetrahydrofolate + L-glutamate ⇌ ADP + an N10-formyl-tetrahydrofolate + phosphate in the intracellular. MNXR37110_i (EC 6.3.2.17), no gene assigned.
- 5,10-methenyl-tetrahydropteroyl-[γ-Glu](n) + H2O ⇌ an N10-formyl-tetrahydrofolate in the intracellular. MNXR22733_i (EC 3.5.4.9), encoded by MetaCyc_GH09_887_MONOMER.
- a 5,10-methylene-tetrahydrofolate + ATP + L-glutamate ⇌ a 5,10-methylene-tetrahydrofolate + ADP + phosphate in the intracellular. MNXR37935_i (EC 6.3.2.17), no gene assigned.
- 2-oxoglutarate + L-lysinium(1+) ⇌ allysine zwitterion + L-glutamate in the intracellular. L-Lysine:2-oxoglutarate 6-aminotransferase (EC 2.6.1.36), encoded by MetaCyc_GH09_1260_MONOMER.
- H(+) + NH4(+) ⇌ NH4(+) in the intracellular. MNXR24226_i, no gene assigned.
- H(+) + 2-iminoacetate + H2O ⇌ NH4(+) + glyoxylate in the intracellular. MNXR62931_i (EC 1.4.3.19), no gene assigned.
- D-threo-isocitrate(3-) ⇌ succinate(2-) + glyoxylate in the intracellular. MNXR3074_i (EC 4.1.3.1), no gene assigned.
- succinate(2-) + a menaquinone ⇌ a menaquinol + fumarate(2-) in the intracellular. MNXR52112_i (EC 1.3.5.4), encoded by MetaCyc_GH09_797_MONOMER.
- protoporphyrinogen(2-) + 3 a menaquinone ⇌ 3 a menaquinol + Protoporphyrin in the intracellular. MNXR63934_i (EC 1.3.5.3), no gene assigned.
- L-canavanine + fumarate(2-) ⇌ canavaninosuccinate in the intracellular. MNXR22505_i (EC 4.3.2.1), encoded by MetaCyc_GH09_1256_MONOMER.
- H2O + thiamine(1+) monophosphate(2-) ⇌ thiamine(1+) + phosphate in the intracellular. MNXR5047_i (EC 3.1.3.2), encoded by MetaCyc_GH09_520_MONOMER or MetaCyc_GH09_1833_MONOMER.
- H(+) + AMP + Thiamine diphosphate ⇌ ATP + thiamine(1+) in the intracellular. MNXR57101_i (EC 2.7.6.2), encoded by MetaCyc_GH09_1460_MONOMER.
- (6R)-5,10-methylenetetrahydrofolate + H2O ⇌ formaldehyde + (6S)-5,6,7,8-tetrahydrofolate in the intracellular. R09093, no gene assigned.
- H2O + an oxidized electron-transfer flavoprotein + trimethylamine ⇌ a reduced electron-transfer flavoprotein + formaldehyde + dimethylaminium in the intracellular. MNXR19295_i (EC 1.5.8.2), encoded by MetaCyc_GH09_69_MONOMER.
- (6S)-5,6,7,8-tetrahydrofolate + N-formylmethionyl-tRNA(fMet) ⇌ 10-formyltetrahydrofolate(2-) + L-methionyl-tRNA(fMet) in the intracellular. MNXR62026_i (EC 2.1.2.9), encoded by MetaCyc_GH09_741_MONOMER.
- 2-iminoacetate + C15815 + L-tyrosine zwitterion ⇌ 4-methyl-5-(2-phosphonatooxyethyl)thiazole(2-) in the intracellular. R07465, encoded by BDP_0147.
- 4-methyl-5-(2-phosphonatooxyethyl)thiazole(2-) ⇌ C15815 + 1-deoxy-D-xylulose 5-phosphate(2-) + L-tyrosine zwitterion in the intracellular. R07464, encoded by BDP_0147.
- C15814 ⇌ C15815 in the intracellular. R07462 (EC 2.7.7.73), encoded by BDP_0148.
- 2 a biotinylated [BCCP monomer] ⇌ a biotinylated [BCCP dimer] in the intracellular. MNXR22800_i, no gene assigned.
- isocitrate(3-) ⇌ citrate in the intracellular. citrate hydroxymutase (EC 4.2.1.3), encoded by BDP_1445.
- (2S)-2-isopropylmalate(2-) ⇌ (2R,3S)-3-isopropylmalate(2-) in the intracellular. 3-isopropylmalate dehydratase (EC 4.2.1.33), encoded by BDP_0268 or BDP_0269 or MetaCyc_GH09_257_MONOMER or MetaCyc_GH09_258_MONOMER.
- cleaved type-1 transmembrane domains ⇌ type-1 transmembrane domains in the intracellular. MNXR19869_i (EC 3.4.21.105), encoded by MetaCyc_GH09_31_MONOMER.
- H2O + glycerol 1-phosphodiester ⇌ H(+) + sn-glycerol 3-phosphate(2-) + a primary alcohol in the intracellular. Glycerophosphodiester glycerophosphohydrolase (EC 3.1.4.46), encoded by MetaCyc_GH09_190_MONOMER.
- a primary alcohol + phosphate ⇌ phosphate monoester (0) + H2O in the intracellular. phosphate-monoester phosphohydrolase (EC 3.1.3.1, 3.1.3.2), encoded by MetaCyc_GH09_377_MONOMER or MetaCyc_GH09_520_MONOMER or MetaCyc_GH09_1833_MONOMER.
- H2O + alpha-L-fucoside ⇌ L-fucose + a primary alcohol in the intracellular. alpha-L-fucoside fucohydrolase (EC 3.2.1.51), encoded by MetaCyc_GH09_2071_MONOMER.
- 6-phospho-beta-D-galactoside + H2O ⇌ D-galactose 6-phosphate + a primary alcohol in the intracellular. 6-Phospho-beta-D-galactoside 6-phosphogalactohydrolase (EC 3.2.1.85), encoded by MetaCyc_GH09_115_MONOMER or MetaCyc_GH09_931_MONOMER.
- acceptor beta-D-glucuronoside + H2O ⇌ a primary alcohol + D-glucuronate in the intracellular. MNXR61891_i (EC 3.2.1.31), encoded by MetaCyc_GH09_210_MONOMER.
- keto-D-fructuronate ⇌ D-glucuronate in the intracellular. MNXR61965_i (EC 5.3.1.12), no gene assigned.
- L-glutamine residue + sn-glycerol 3-phosphate(2-) ⇌ an ubiquinol + glycerone phosphate in the intracellular. MNXR63900_i (EC 1.1.5.3), no gene assigned.
- (S)-dihydroorotate + L-glutamine residue ⇌ an ubiquinol + orotate in the intracellular. MNXR63948_i (EC 1.3.5.2, 1.3.99.11), encoded by MetaCyc_GH09_1070_MONOMER.
- an MDO-6-(glycerophospho)-D-glucose + 1,2-diacyl-sn-glycerol ⇌ an MDO-O-glucose + sn-glycerol 3-phosphate(2-) in the intracellular. MNXR62064_i (EC 2.7.8.20), encoded by MetaCyc_GH09_710_MONOMER.
- an MDO-6-(glycerophospho)-D-glucose + an MDO-O-glucose ⇌ an MDO-6-(glycerophospho)-D-glucose + an MDO-O-glucose in the intracellular. MNXR20623_i (EC 2.7.8.21), encoded by MetaCyc_GH09_710_MONOMER.
- H(+) + a kanamycin-3-phosphate + ADP ⇌ kanamycins + ATP in the intracellular. MNXR20475_i (EC 2.7.1.95), encoded by MetaCyc_GH09_1567_MONOMER.
- (6R)-5,10-methenyltetrahydrofolate + ADP + phosphate ⇌ (6S)-5-formyltetrahydrofolate(2-) + ATP in the intracellular. MNXR2316_i (EC 6.3.3.2), encoded by MetaCyc_GH09_392_MONOMER.
- H2O + bleomycin ⇌ a deamido-bleomycin in the intracellular. MNXR61793_i (EC 3.4.22.40), encoded by MetaCyc_GH09_370_MONOMER or MetaCyc_GH09_1305_MONOMER.
- H2O + Asn-tRNA(Asn) ⇌ 2 H(+) + L-asparagine zwitterion + tRNA(Asn) in the intracellular. MNXR62606_i (EC 3.1.1.29), encoded by MetaCyc_GH09_856_MONOMER.
- a tRNA pseudouridine32 ⇌ a tRNA uridine32 in the intracellular. MNXR9193_i (EC 5.4.99.28), encoded by MetaCyc_GH09_641_MONOMER or MetaCyc_GH09_1530_MONOMER.
- a prenyl-P-P-GlcNAc-ManNAc-P-Gro-(P-Gro)m-(Glc)n + UDP ⇌ a prenyl-P-P-GlcNAc-ManNAc-P-Gro-(P-Gro)n + UDP-D-glucose(2-) in the intracellular. MNXR64194_i (EC 2.4.1.52), encoded by MetaCyc_GH09_1759_MONOMER.
- H(+) + UDP + O-alpha-D-glucosyl poly(glycerol phosphate) polymer ⇌ UDP-D-glucose(2-) + poly(glycerol phosphate) in the intracellular. MNXR61582_i (EC 2.4.1.52), encoded by MetaCyc_GH09_1759_MONOMER.